SRR9275515.asm1 (Gibbons-Lab/2021_microbiome_course_data): Fatty acid activation
Organism: an organism or community that the file does not name
7 reactions and 5 genes.
The model file names no subsystems; reactions are grouped by the subsystem or pathway that their identifiers have in BiGG, VMH, KEGG or MetaCyc, so a group may be only a fragment of its pathway.

1. Fatty acid  CoA ligase  hexadecanoate (FACOAL160), EC 6.2.1.3
   ATP + CoA + Hexadecanoate (n-C16:0) => AMP + Palmitoyl-CoA (n-C16:0CoA) + Diphosphate  (cytosol)
   Genes: k141_12_126 or k141_12_131 or k141_12_72 or k141_16_16
   Rhea 30751, 30752; KEGG R01280; MetaNetX MNXR99153

2. Fatty acid  CoA ligase  hexadecenoate (FACOAL161)
   ATP + CoA + Hexadecenoate (n-C16:1) => AMP + Hexadecenoyl-CoA (n-C16:1CoA) + Diphosphate  (cytosol)
   Genes: k141_12_126 or k141_12_131 or k141_12_72 or k141_16_16
   MetaNetX MNXR99156

3. Fatty acid  CoA ligase  octadecanoate (FACOAL180), EC 6.2.1.3
   ATP + CoA + Octadecanoate (n-C18:0) => AMP + Diphosphate + Stearoyl-CoA (n-C18:0CoA)  (cytosol)
   Genes: k141_12_126 or k141_12_131 or k141_12_72 or k141_16_16
   Rhea 33615, 33616; MetaNetX MNXR99164

4. Fatty acid  CoA ligase  octadecenoate (FACOAL181)
   ATP + CoA + Octadecenoate (n-C18:1) => AMP + Octadecenoyl-CoA (n-C18:1CoA) + Diphosphate  (cytosol)
   Genes: k141_12_126 or k141_12_131 or k141_12_72 or k141_16_16 or k141_26_212
   MetaNetX MNXR99168

5. Fatty-acid--CoA ligase (FACOAL1812)
   ATP + CoA + Vaccenic acid => AMP + Diphosphate + Vaccenyl coenzyme A  (cytosol)
   Genes: k141_12_126 or k141_16_16
   MetaNetX MNXR99170

6. Linoleic acid:CoA ligase (AMP-forming) (FACOAL1821), EC 6.2.1.3
   ATP + CoA + Linoleic acid (all cis C18:2) n-6 => AMP + Linoleic coenzyme A + Diphosphate  (cytosol)
   Genes: k141_12_126 or k141_12_131 or k141_12_72 or k141_16_16
   Rhea 33651, 33652; MetaNetX MNXR99175

7. Fatty-acid--CoA ligase (octanoate) (FACOAL80), EC 6.2.1.3
   ATP + CoA + Octanoate (n-C8:0) => AMP + Octanoyl-CoA (n-C8:0CoA) + Diphosphate  (cytosol)
   Genes: k141_12_126 or k141_12_131 or k141_12_72 or k141_16_16
   Rhea 33631, 33632; MetaNetX MNXR99205

Genes: k141_12_126, k141_12_131, k141_12_72, k141_16_16, k141_26_212